Organism: Caenorhabditis elegans
Category: Metabolic

Description
A triglyceride (TG, triacylglycerol, TAG, or triacylglyceride) is an ester derived from glycerol and three fatty acids. Triglycerides are the main constituents of body fat in humans and other animals, as well as vegetable fat (Wikipedia). De novo biosynthesis of triglycerides is also known as the phosphatidic acid pathway. All membrane-localized enzymes are coloured dark green in the image. First, dihydroxyacetone phosphate (or glycerone phosphate) from glycolysis is used by the cytoplasmic enzyme glycerol-3-phosphate dehydrogenase [NAD(+)] to synthesize sn-glycerol 3-phosphate. Second, the mitochondrial outer membrane enzyme glycerol-3-phosphate acyltransferase esterifies an acyl-group to the sn-1 position of sn-glycerol 3-phosphate to form 1-acyl-sn-glycerol 3-phosphate (lysophosphatidic acid or LPA). The next three steps are localized to the endoplasmic reticulum membrane. The enzyme 1-acyl-sn-glycerol-3-phosphate acyltransferase converts LPA into phosphatidic acid (1,2-diacyl-sn-glycerol 3-phosphate) by esterifying an acyl-group to the sn-2 position of the glycerol backbone. Next, phosphatidate phosphatase catalyzes the conversion of phosphatidic acid into diacylglycerol. Last, the enzyme diacylglycerol O-acyltransferase synthesizes triacylglycerol from diacylglycerol and a fatty acyl-CoA.

Proteins
Probable glycerol-3-phosphate dehydrogenase 2 (gpdh-2, P34517); O-acyltransferase (mboa-2, Q9NCE1); LiPIN (Mammalian lipodystrophy associated) homolog (lpin-1, Q9XXT5); Putative 1-acyl-sn-glycerol-3-phosphate acyltransferase acl-1 (acl-1, Q93841); Probable glycerol-3-phosphate acyltransferase, mitochondrial (acl-6, Q22949)

Metabolites
Arachidonyl-CoA; Coenzyme A; DG(18:1(11Z)/20:0/0:0); Dihydroxyacetone phosphate; Eicosanoyl-CoA; Glycerol 3-phosphate; Hydrogen Ion; LPA(18:1(11Z)/0:0); NAD; NADH; PA(18:1(11Z)/20:0); Phosphate; TG(18:1(11Z)/20:0/20:4(5Z,8Z,11Z,14Z)); Water; cis-Vaccenoyl-CoA

Reactions and transport
1. NADH + Dihydroxyacetone phosphate + Hydrogen Ion => NAD + Glycerol 3-phosphate; enzyme: Glycerol-3-phosphate dehydrogenase [NAD(+)], cytoplasmic (gpdh-2)
2. Glycerol 3-phosphate + cis-Vaccenoyl-CoA => Coenzyme A + LPA(18:1(11Z)/0:0); enzyme: Probable glycerol-3-phosphate acyltransferase, mitochondrial (acl-6)
3. Transport: LPA(18:1(11Z)/0:0) [Mitochondrial Outer Membrane] => LPA(18:1(11Z)/0:0) [Endoplasmic Reticulum Membrane]
4. Eicosanoyl-CoA + LPA(18:1(11Z)/0:0) => Coenzyme A + PA(18:1(11Z)/20:0); enzyme: Putative 1-acyl-sn-glycerol-3-phosphate acyltransferase acl-1 (acl-1)
5. Water + PA(18:1(11Z)/20:0) => DG(18:1(11Z)/20:0/0:0) + Phosphate; enzyme: LiPIN (Mammalian lipodystrophy associated) homolog (lpin-1)
6. DG(18:1(11Z)/20:0/0:0) + Arachidonyl-CoA => Coenzyme A + TG(18:1(11Z)/20:0/20:4(5Z,8Z,11Z,14Z)); enzyme: O-acyltransferase (mboa-2)

Linked pathways
Glycolysis via Dihydroxyacetone phosphate

Pathway: De Novo Triacylglycerol Biosynthesis TG(18:1(11Z)/20:0/20:4(5Z,8Z,11Z,14Z)) (SMP0086221, PW087240)